One subsystem of Path2Models BMID000000140666, a genome-scale metabolic model of Kribbella flavida (strain DSM 17836 / JCM 10339 / NBRC 14399): 6 reactions and 7 genes.
The model assigns no subsystems; reactions are grouped by the KEGG pathway of their KEGG reaction, so a group may be only a fragment of its pathway. Arrows are two-way because the pipeline did not curate directions.

- H2O + lactosyl-N-acylsphingosine <-> D-galactosyl-N-acylsphingosine + D-galactopyranose in the intracellular. Digalactosylceramide galactohydrolase (EC 3.2.1.22), encoded by Kfla_1515 or Kfla_1749.
- H2O + GM4 <-> H(+) + N-acetylneuraminate + D-galactosyl-N-acylsphingosine in the intracellular. Acylneuraminyl hydrolase (EC 3.2.1.18), encoded by Kfla_0127 or Kfla_5280.
- H2O + lactosyl-N-acylsphingosine <-> beta-D-glucosyl-(1<->1)-ceramide + D-galactopyranose in the intracellular. R06099 (EC 3.2.1.23), encoded by Kfla_0583.
- H2O + beta-D-glucosyl-(1<->1)-ceramide <-> N-acylsphingosine + D-glucopyranose in the intracellular. D-Glucosyl-N-acylsphingosine glucohydrolase (EC 3.2.1.45, 3.2.1.62), encoded by Kfla_5264 or Kfla_7049.
- H(+) + UDP + beta-D-glucosyl-(1<->1)-ceramide <-> N-acylsphingosine + UDP-D-glucose(2-) in the intracellular. UDP-glucose:N-acylsphingosine D-glucosyltransferase (EC 2.4.1.80), encoded by Kfla_5264 or Kfla_7049.
- H(+) + UDP + lactosyl-N-acylsphingosine <-> beta-D-glucosyl-(1<->1)-ceramide + UDP-alpha-D-galactose in the intracellular. UDP-galactose:beta-D-glucosyl-(1<->1)-ceramide beta-1,4-galactosyltransferase (EC 2.4.1.274, 2.4.1.275), encoded by Kfla_0583.

Subsystem: Sphingolipid metabolism